No description (dengxiao01/model_contorl), a genome-scale metabolic model of Geobacter metallireducens GS-15: subsystems with one or two reactions
The model file names no subsystems; reactions are grouped by the subsystem or pathway that their identifiers have in BiGG, VMH, KEGG or MetaCyc, so a group may be only a fragment of its pathway.

Glutamate metabolism
- L-glutamine + H2O <=> NH4(+) + L-glutamate in the generic compartment 1. mnxr100030 (EC 1.4.1.13, 1.4.1.14, 1.4.7.1, 2.4.2.14, 3.5.1.2, 3.5.1.38, 4.3.3.6, 6.3.4.2, 6.3.5.2, 6.3.5.4, 6.3.5.5, 6.3.5.7), encoded by hisH;Gmet_0387.

Alternate Carbon Metabolism
- H(+) + NADPH + dihydroxyacetone phosphate <=> NADP(+) + sn-glycerol 3-phosphate in the generic compartment 1. mnxr99877 (EC 1.1.1.49, 1.1.1.8, 1.1.1.94, 1.3.1.20), encoded by gpsA;Gmet_0008.
- H(+) + ADP + sn-glycerol 3-phosphate <=> ATP + glycerol in the generic compartment 1. mnxr100348 (EC 2.7.1.30), encoded by glpK;Gmet_1676.

Citric Acid Cycle
- NADH + H(+) + oxaloacetate <=> (S)-malate + NAD(+) in the generic compartment 1. mnxr101439 (EC 1.1.1.27, 1.1.1.299, 1.1.1.37, 1.1.1.82), encoded by mdh;Gmet_1360.

Glycolysis/Gluconeogenesis/Entner-Doudoroff pathway
- (2R)-2-phosphoglycerate <=> (2R)-3-phosphoglycerate in the generic compartment 1. mnxr102547 (EC 5.4.2.1, 5.4.2.11, 5.4.2.12), encoded by gpmA;Gmet_1653.

Anaplerotic Reactions
- CO2 + ADP + phosphoenolpyruvate <=> ATP + oxaloacetate in the generic compartment 1. mnxr103099 (EC 4.1.1.49), encoded by pckA;Gmet_3169.

Phenylalanine, tyrosine and tryptophan biosynthesis
- 1-(2-carboxyphenylamino)-1-deoxy-D-ribulose 5-phosphate <=> N-(5-phospho-beta-D-ribosyl)anthranilate in the generic compartment 1. mnxr103156 (EC 5.3.1.24), encoded by trpF;Gmet_2492.
- 3-phosphoshikimate + phosphoenolpyruvate <=> 5-O-(1-carboxyvinyl)-3-phosphoshikimate + phosphate in the generic compartment 1. mnxr103226 (EC 2.5.1.19), encoded by aroA;Gmet_0864.

Cofactor biosynthesis: Thiamine (B1)
- (S)-S-adenosyl-L-methionine + 5-amino-1-(5-phospho-beta-D-ribosyl)imidazole <=> 5'-deoxyadenosine + 4-amino-2-methyl-5-(phosphooxymethyl)pyrimidine + 3 H(+) + formate + CO + L-methionine in the generic compartment 1. mnxr108194 (EC 4.1.99.17), encoded by thiC;thiC-1;Gmet_2910.

Lysine biosynthesis
- NADH + (2S,4S)-4-hydroxy-2,3,4,5-tetrahydrodipicolinate + H(+) <=> (S)-2,3,4,5-tetrahydrodipicolinate + NAD(+) + H2O in the generic compartment 1. mnxr108727 (EC 1.17.1.8), encoded by dapB;Gmet_0212.
- UDP-N-acetyl-alpha-D-muramoyl-L-alanyl-gamma-D-glutamyl-meso-2,6-diaminoheptanedioate + H(+) + ADP + phosphate <=> ATP + meso-2,6-diaminoheptanedioate + UDP-N-acetyl-alpha-D-muramoyl-L-alanyl-D-glutamate in the generic compartment 1. mnxr147821 (EC 6.3.2.13), encoded by murE;Gmet_0407.

superpathway of pyridoxal 5'-phosphate biosynthesis and salvage
- NADH + 3-amino-2-oxopropyl phosphate + CO2 <=> 4-(phosphooxy)-L-threonine + NAD(+) in the generic compartment 1. mnxr109874 (EC 1.1.1.262), encoded by pdxA;Gmet_3404.

Vitamin B6 metabolism
- 3-amino-2-oxopropyl phosphate + 1-deoxy-D-xylulose 5-phosphate <=> H(+) + pyridoxine 5'-phosphate + phosphate + 2 H2O in the generic compartment 1. mnxr109875 (EC 2.6.99.2), encoded by pdxJ;Gmet_1885.

Pentose phosphate pathway
- beta-D-fructose 6-phosphate + D-erythrose 4-phosphate <=> D-sedoheptulose 7-phosphate + D-glyceraldehyde 3-phosphate in the generic compartment 1. mnxr112107 (EC 2.2.1.2), encoded by tal;Gmet_0497.

Purine metabolism
- a ribonucleoside + phosphate <=> a ribonucleoside 5'-phosphate + H2O in the generic compartment 1. mnxr115623 (EC 3.1.3.5), encoded by surE;Gmet_1419.
- (2S)-2-[5-amino-1-(5-phospho-beta-D-ribosyl)imidazole-4-carboxamido]succinate + 2 H(+) + ADP + phosphate <=> L-aspartate + ATP + 5-amino-1-(5-phospho-D-ribosyl)imidazole-4-carboxylate in the generic compartment 1. mnxr192576 (EC 6.3.2.6), encoded by purC;Gmet_0916.

molybdenum cofactor biosynthesis
- (8S)-3',8-cyclo-7,8-dihydroguanosine 5'-triphosphate <=> cyclic pyranopterin phosphate + diphosphate in the generic compartment 1. mnxr121181 (EC 4.6.1.17), encoded by moaC;Gmet_1037.

CDP-diacylglycerol biosynthesis III
- an acyl phosphate + sn-glycerol 3-phosphate <=> a 1-acyl-sn-glycero-3-phosphate + phosphate in the generic compartment 1. mnxr122885 (EC 2.3.1.275), encoded by plsY;Gmet_3020.

5-(carboxymethoxy)uridine biosynthesis
- (S)-S-adenosyl-L-methionine + prephenate <=> carboxy-S-adenosyl-L-methionine + 3-phenylpyruvate + H2O in the generic compartment 1. mnxr129274, encoded by cmoA;Gmet_2532.

Starch and sucrose metabolism
- ADP-alpha-D-glucose + diphosphate <=> alpha-D-glucose 1-phosphate + H(+) + ATP in the generic compartment 1. mnxr145051 (EC 2.7.7.27), encoded by glgC;Gmet_2768.

Cysteine and methionine metabolism
- acetyl-CoA + L-homoserine <=> CoA + O-acetyl-L-homoserine in the generic compartment 1. mnxr145261 (EC 2.3.1.31), encoded by metXA;Gmet_2783.

Valine, leucine, and isoleucine metabolism
- (2R,3R)-2,3-dihydroxy-3-methylpentanoate + NADP(+) <=> H(+) + (S)-2-ethyl-2-hydroxy-3-oxobutanoate + NADPH in the generic compartment 1. mnxr145320 (EC 1.1.1.86), encoded by ilvC;Gmet_1262.
- 3-methyl-2-oxobutanoate + H2O <=> (2R)-2,3-dihydroxy-3-methylbutanoate in the generic compartment 1. mnxr97358 (EC 4.2.1.9), encoded by ilvD;Gmet_1259.

Benzoate degradation
- H(+) + 3-hydroxy-6-carboxyhexanoyl-CoA <=> 6-oxocyclohex-1-ene-1-carbonyl-CoA + 2 H2O in the generic compartment 1. mnxr145834 (EC 3.7.1.-, 3.7.1.21), encoded by bamA;Gmet_2088.

Selenoamino acid metabolism
- selenophosphate + 2 H(+) + AMP + phosphate <=> ATP + hydrogenselenide + H2O in the generic compartment 1. mnxr146403 (EC 2.7.9.3), encoded by selD;Gmet_2907.

Glycine, serine and threonine metabolism
- (1S,2R)-1-C-(indol-3-yl)glycerol 3-phosphate + L-serine <=> D-glyceraldehyde 3-phosphate + L-tryptophan + H2O in the generic compartment 1. mnxr146414 (EC 4.2.1.20), encoded by trpA;Gmet_2477.

D-Glutamine and D-glutamate metabolism
- H(+) + ADP + UDP-N-acetyl-alpha-D-muramoyl-L-alanyl-D-glutamate + phosphate <=> D-glutamate + ATP + UDP-N-acetyl-alpha-D-muramoyl-L-alanine in the generic compartment 1. mnxr146663 (EC 6.3.2.9), encoded by murD;Gmet_0410.

Lipopolysaccharide Biosynthesis / Recycling
- D-arabinose 5-phosphate + phosphoenolpyruvate + H2O <=> 3-deoxy-alpha-D-manno-2-octulosonate-8-phosphate + phosphate in the generic compartment 1. mnxr152039 (EC 2.5.1.55, 4.1.2.16), encoded by kdsA;Gmet_1277.

Biomass and maintenance functions
- H(+) + ADP + phosphate <=> ATP + H2O in the generic compartment 1. mnxr153054 (EC 2.3.1.193, 2.7.1.1, 2.7.1.2, 2.7.11.24, 3.1.3.1, 3.1.3.2, 3.1.3.29, 3.4.21.53, 3.6.1.-, 3.6.1.15, 3.6.1.3, 3.6.1.5, 3.6.1.8, 3.6.2.1, 3.6.3.1, 3.6.3.10, 3.6.3.11, 3.6.3.12, 3.6.3.14, 3.6.3.15, 3.6.3.16, 3.6.3.17, 3.6.3.18, 3.6.3.19, 3.6.3.2, 3.6.3.20, 3.6.3.21, 3.6.3.22, 3.6.3.23, 3.6.3.24, 3.6.3.25, 3.6.3.26, 3.6.3.27, 3.6.3.28, 3.6.3.29, 3.6.3.3, 3.6.3.30, 3.6.3.31, 3.6.3.32, 3.6.3.33, 3.6.3.34, 3.6.3.35, 3.6.3.36, 3.6.3.37, 3.6.3.38, 3.6.3.39, 3.6.3.4, 3.6.3.40, 3.6.3.41, 3.6.3.42, 3.6.3.43, 3.6.3.44, 3.6.3.46, 3.6.3.47, 3.6.3.48, 3.6.3.49, 3.6.3.5, 3.6.3.50, 3.6.3.51, 3.6.3.52, 3.6.3.53, 3.6.3.54, 3.6.3.55, 3.6.3.6, 3.6.3.7, 3.6.3.8, 3.6.3.9, 3.6.4.1, 3.6.4.10, 3.6.4.11, 3.6.4.12, 3.6.4.13, 3.6.4.2, 3.6.4.3, 3.6.4.4, 3.6.4.5, 3.6.4.6, 3.6.4.7, 3.6.4.8, 3.6.4.9, 5.6.1.1, 5.6.1.7, 5.6.1.8, 7.1.2.1, 7.1.2.2, 7.6.2.1, 7.6.2.2), encoded by ruvA;Gmet_0745 or ruvB;Gmet_0746.

Biosynthesis of steroids
- CTP + H(+) + 2-C-methyl-D-erythritol 4-phosphate <=> diphosphate + 4-CDP-2-C-methyl-D-erythritol in the generic compartment 1. mnxr153215 (EC 2.7.7.60), encoded by ispD;Gmet_0060.
- CMP + 2-C-methyl-D-erythritol 2,4-cyclic diphosphate <=> 4-CDP-2-C-methyl-D-erythritol 2-phosphate in the generic compartment 1. mnxr188381 (EC 4.6.1.12), encoded by ispF;Gmet_0059.

Porphyrin and chlorophyll metabolism
- (S)-S-adenosyl-L-methionine + Co-precorrin-5B <=> S-adenosyl-L-homocysteine + Co-precorrin-6A in the generic compartment 1. mnxr153236 (EC 2.1.1.195), encoded by cbiD;Gmet_0478.

Thiamine metabolism
- CO2 + 1-deoxy-D-xylulose 5-phosphate <=> H(+) + pyruvate + D-glyceraldehyde 3-phosphate in the generic compartment 1. mnxr153417 (EC 2.2.1.7), encoded by dxs1;Gmet_1934 or dxs2;Gmet_2822.

Pantothenate and CoA biosynthesis
- (2S)-2-acetolactate + H(+) + NADPH <=> NADP(+) + (2R)-2,3-dihydroxy-3-methylbutanoate in the generic compartment 1. mnxr173045 (EC 1.1.1.383, 1.1.1.86), encoded by ilvC;Gmet_1262.

Glycine and Serine Metabolism
- (6R)-5,10-methylene-5,6,7,8-tetrahydrofolate + glycine + H2O <=> (6S)-5,6,7,8-tetrahydrofolate + L-serine in the generic compartment 1. mnxr188117 (EC 2.1.2.1), encoded by glyA;Gmet_1605.

Methionine Metabolism
- (S)-S-adenosyl-L-methionine + diphosphate + phosphate <=> ATP + L-methionine + H2O in the generic compartment 1. mnxr188373 (EC 2.5.1.6), encoded by metK;Gmet_1290.

Folate Metabolism
- (6S)-10-formyltetrahydrofolate + H(+) <=> 5,10-methenyltetrahydrofolate + H2O in the generic compartment 1. mnxr188454 (EC 1.5.1.15, 3.5.4.9), encoded by folD1;Gmet_0247 or folD2;Gmet_1162.
- (6R)-5,10-methylene-5,6,7,8-tetrahydrofolate + NADP(+) <=> 5,10-methenyltetrahydrofolate + NADPH in the generic compartment 1. mnxr188456 (EC 1.5.1.15, 1.5.1.5), encoded by folD1;Gmet_0247 or folD2;Gmet_1162.

NAD Metabolism
- deamido-NAD(+) + diphosphate <=> nicotinate beta-D-ribonucleotide + H(+) + ATP in the generic compartment 1. mnxr188513 (EC 2.7.7.1, 2.7.7.18), encoded by nadD;Gmet_3200.

Pyrimidine metabolism
- alpha-D-ribose 1-phosphate + cytosine <=> cytidine + phosphate in the generic compartment 1. mnxr188732 (EC 2.4.2.2), encoded by ppnP;Gmet_1778.

Nucleotides
- adenosine 5'-phosphosulfate + diphosphate <=> H(+) + ATP + sulfate in the generic compartment 1. mnxr188820 (EC 2.7.7.4), encoded by cysD;Gmet_2859.
- diphosphate + H(+) + dTMP <=> dTTP + H2O in the generic compartment 1. mnxr97809 (EC 3.6.1.-, 3.6.1.19, 3.6.1.23, 3.6.1.55, 3.6.1.8, 3.6.1.9), encoded by Gmet_0895.

Cofactor and Prosthetic Group Biosynthesis, Pantothenate and CoA Biosynthesis
- 3'-dephospho-CoA + diphosphate <=> H(+) + (R)-4'-phosphopantetheine + ATP in the generic compartment 1. mnxr190696 (EC 2.7.7.3), encoded by coaD;Gmet_1759.

Pyruvate metabolism
- acetate + ATP <=> acetyl phosphate + ADP in the generic compartment 1. mnxr95269 (EC 2.7.2.1, 2.7.2.15, 2.7.2.2), encoded by ackA;Gmet_1034.

Alanine and Aspartate Metabolism
- D-alanine <=> L-alanine in the generic compartment 1. mnxr95693 (EC 2.6.1.21, 5.1.1.1), encoded by alr;Gmet_2908.

Nucleotide Metabolism
- NADH + H(+) + orotate <=> (S)-dihydroorotate + NAD(+) in the generic compartment 1. mnxr97424 (EC 1.3.1.14, 1.3.3.2), encoded by pyrD;Gmet_1841.

Glycerophospholipid metabolism
- NADH + H(+) + dihydroxyacetone phosphate <=> sn-glycerol 3-phosphate + NAD(+) in the generic compartment 1. mnxr99876 (EC 1.1.1.8, 1.1.1.94, 1.1.5.3), encoded by gpsA;Gmet_0008.